# Glycine, serine and threonine metabolism - Yersinia pestis Pestoides F (biovar Antiqua)
KEGG pathway ypp00260
Organism: Yersinia pestis Pestoides F (biovar Antiqua) (Prokaryotes > Bacteria > Enterobacteria > Yersinia)
The steps and any description are KEGG's general ones. This genome's genes are matched to them by orthology.
Class: Metabolism > Amino acid metabolism

Threonine biosynthesis, aspartate => homoserine => threonine (module M00018, complete in this genome)
(1) L-Aspartate => 4-Phospho-L-aspartate. ATP + L-Aspartate <=> ADP + 4-Phospho-L-aspartate (R00480, EC 2.7.2.4). Catalysed by aspartate kinase: YPDSF_0181; bifunctional aspartokinase / homoserine dehydrogenase 1: YPDSF_3174; bifunctional aspartokinase / homoserine dehydrogenase 2: YPDSF_3791.
(2) 4-Phospho-L-aspartate => L-Aspartate 4-semialdehyde. L-Aspartate 4-semialdehyde + Orthophosphate + NADP+ <=> 4-Phospho-L-aspartate + NADPH + H+ (R02291, EC 1.2.1.11). Catalysed by aspartate-semialdehyde dehydrogenase: YPDSF_3313.
(3) L-Aspartate 4-semialdehyde <=> L-Homoserine. L-Homoserine + NAD+ <=> L-Aspartate 4-semialdehyde + NADH + H+ (R01773, EC 1.1.1.3). Catalysed by bifunctional aspartokinase / homoserine dehydrogenase 1: YPDSF_3174; bifunctional aspartokinase / homoserine dehydrogenase 2: YPDSF_3791. Alternatively: L-Homoserine + NADP+ <=> L-Aspartate 4-semialdehyde + NADPH + H+ (R01775, EC 1.1.1.3). Catalysed by bifunctional aspartokinase / homoserine dehydrogenase 1: YPDSF_3174; bifunctional aspartokinase / homoserine dehydrogenase 2: YPDSF_3791.
(4) L-Homoserine => O-Phospho-L-homoserine. ATP + L-Homoserine <=> ADP + O-Phospho-L-homoserine (R01771, EC 2.7.1.39). Catalysed by homoserine kinase: YPDSF_3173.
(5) O-Phospho-L-homoserine => L-Threonine. O-Phospho-L-homoserine + H2O <=> L-Threonine + Orthophosphate (R01466, EC 4.2.3.1). Catalysed by threonine synthase: YPDSF_3172.

Serine biosynthesis, glycerate-3P => serine (module M00020, complete in this genome)
(1) 3-Phospho-D-glycerate <=> 3-Phosphonooxypyruvate. 3-Phospho-D-glycerate + NAD+ <=> 3-Phosphonooxypyruvate + NADH + H+ (R01513, EC 1.1.1.95). Catalysed by D-3-phosphoglycerate dehydrogenase / 2-oxoglutarate reductase: YPDSF_0599, YPDSF_2408.
(2) 3-Phosphonooxypyruvate <=> O-Phospho-L-serine. O-Phospho-L-serine + 2-Oxoglutarate <=> 3-Phosphonooxypyruvate + L-Glutamate (R04173, EC 2.6.1.52). Catalysed by phosphoserine aminotransferase: YPDSF_2306.
(3) O-Phospho-L-serine => L-Serine. O-Phospho-L-serine + H2O <=> L-Serine + Orthophosphate (R00582, EC 3.1.3.3). Catalysed by phosphoserine phosphatase: YPDSF_3192.

Betaine biosynthesis, choline => betaine (module M00555, complete in this genome)
(1) Choline => Betaine aldehyde. Choline + Acceptor <=> Betaine aldehyde + Reduced acceptor (R01025, EC 1.1.99.1). Catalysed by choline dehydrogenase: YPDSF_2532.
(2) Betaine aldehyde => Betaine. Betaine aldehyde + NAD+ + H2O <=> Betaine + NADH + 2 H+ (R02565, EC 1.2.1.8). Catalysed by betaine-aldehyde dehydrogenase: YPDSF_2531. Alternatively: Betaine aldehyde + NADP+ + H2O <=> Betaine + NADPH + 2 H+ (R02566, EC 1.2.1.8). Catalysed by betaine-aldehyde dehydrogenase: YPDSF_2531.

Glycine cleavage system (module M00621, complete in this genome)
(1) Glycine + Lipoylprotein <=> [Protein]-S8-aminomethyldihydrolipoyllysine + CO2 (R03425, EC 1.4.4.2). Catalysed by glycine cleavage system P protein (glycine dehydrogenase): YPDSF_0609.
(2) [Protein]-S8-aminomethyldihydrolipoyllysine + Tetrahydrofolate <=> Dihydrolipoylprotein + 5,10-Methylenetetrahydrofolate + Ammonia (R04125, EC 2.1.2.10). Catalysed by glycine cleavage system T protein (aminomethyltransferase): YPDSF_0607.
(3) Dihydrolipoylprotein => Lipoylprotein. Dihydrolipoylprotein + NAD+ <=> Lipoylprotein + NADH + H+ (R03815, EC 1.8.1.4). Catalysed by dihydrolipoyl dehydrogenase: YPDSF_2938, YPDSF_3529.
(4) From the substrate of step 2: Glycine + Tetrahydrofolate => Ammonia + 5,10-Methylenetetrahydrofolate. Glycine + Tetrahydrofolate + NAD+ <=> 5,10-Methylenetetrahydrofolate + Ammonia + CO2 + NADH + H+ (R01221, EC 1.4.1.27). Catalysed by glycine cleavage system P protein (glycine dehydrogenase): YPDSF_0609; dihydrolipoyl dehydrogenase: YPDSF_2938, YPDSF_3529; glycine cleavage system T protein (aminomethyltransferase): YPDSF_0607; glycine cleavage system H protein: YPDSF_0608.

Further reactions
Glycine <=> L-Serine. 5,10-Methylenetetrahydrofolate + Glycine + H2O <=> Tetrahydrofolate + L-Serine (R00945, EC 2.1.2.1). Catalysed by glycine hydroxymethyltransferase: YPDSF_2251.
L-Serine => Pyruvate. L-Serine <=> Pyruvate + Ammonia (R00220, EC 4.3.1.17, 4.3.1.19). Catalysed by L-serine dehydratase: YPDSF_1352; threonine dehydratase: YPDSF_0008, YPDSF_3509.
L-Threonine <=> Glycine. L-Threonine <=> Glycine + Acetaldehyde (R00751, EC 4.1.2.48). Catalysed by threonine aldolase: YPDSF_2340.
Glycine <=> L-2-Amino-3-oxobutanoic acid. Acetyl-CoA + Glycine <=> CoA + L-2-Amino-3-oxobutanoic acid (R00371, EC 2.3.1.29). Catalysed by glycine C-acetyltransferase: YPDSF_3846.
Glycine <=> L-Allothreonine. L-Allothreonine <=> Glycine + Acetaldehyde (R06171, EC 4.1.2.48). Catalysed by threonine aldolase: YPDSF_2340.
L-Threonine => 2-Oxobutanoate. L-Threonine <=> 2-Oxobutanoate + Ammonia (R00996, EC 4.3.1.19). Catalysed by threonine dehydratase: YPDSF_0008, YPDSF_3509.
L-Threonine => L-2-Amino-3-oxobutanoic acid. L-Threonine + NAD+ <=> L-2-Amino-3-oxobutanoic acid + NADH + H+ (R01465, EC 1.1.1.103). Catalysed by threonine 3-dehydrogenase: YPDSF_3845.
L-Serine <=> D-Serine (R00589, EC 5.1.1.10). Catalysed by amino-acid racemase: YPDSF_2002; amino-acid racemase: YPDSF_1761.
L-Serine => Phosphatidylserine. CDP-diacylglycerol + L-Serine <=> CMP + Phosphatidylserine (R01800, EC 2.7.8.8). Catalysed by CDP-diacylglycerol---serine O-phosphatidyltransferase: YPDSF_2909.
L-Serine => L-Tryptophan. L-Serine + Indoleglycerol phosphate <=> L-Tryptophan + D-Glyceraldehyde 3-phosphate + H2O (R02722, EC 4.2.1.20). Catalysed by tryptophan synthase alpha chain: YPDSF_0930; tryptophan synthase beta chain: YPDSF_0929.
D-Glycerate <=> Hydroxypyruvate. D-Glycerate + NAD+ <=> Hydroxypyruvate + NADH + H+ (R01388, EC 1.1.1.81). Catalysed by glyoxylate/hydroxypyruvate/2-ketogluconate reductase: YPDSF_0017.
D-Glycerate <=> Hydroxypyruvate. D-Glycerate + NADP+ <=> Hydroxypyruvate + NADPH + H+ (R01392, EC 1.1.1.79, 1.1.1.81). Catalysed by glyoxylate/hydroxypyruvate/2-ketogluconate reductase: YPDSF_0017.
D-Glycerate => 2-Phospho-D-glycerate. D-Glycerate + ATP <=> 2-Phospho-D-glycerate + ADP (R08572, EC 2.7.1.165). Catalysed by glycerate 2-kinase: YPDSF_3346.
2-Phospho-D-glycerate <=> 3-Phospho-D-glycerate (R01518, EC 5.4.2.11, 5.4.2.12). Catalysed by 2,3-bisphosphoglycerate-dependent phosphoglycerate mutase: YPDSF_2564; 2,3-bisphosphoglycerate-independent phosphoglycerate mutase: YPDSF_3841; 2,3-bisphosphoglycerate-dependent phosphoglycerate mutase: YPDSF_3179.

Modules complete in this genome
Serine biosynthesis, glycerate-3P => serine (M00020)
Threonine biosynthesis, aspartate => homoserine => threonine (M00018)
Betaine biosynthesis, choline => betaine (M00555)
Glycine cleavage system (M00621)
